One subsystem of 1206745.3 (emmamglass/PATHGENN), a genome-scale metabolic model of Helicobacter cinaedi CCUG 18818 = ATCC BAA-847: 16 reactions and 9 genes.
The model file names no subsystems; reactions are grouped by the subsystem or pathway that their identifiers have in BiGG, VMH, KEGG or MetaCyc, so a group may be only a fragment of its pathway.
Identifiers like hcp:HCN_2072 are KEGG genes, often of other species, which seem to stand in for this genome's matching genes.

1. (R)-2-Methylmalate Hydro-Lyase, EC 4.2.1.35
   D-Citramalate <=> H2O + Citraconate  (cytosol)
   Genes: hcp:HCN_2072 or hcb:HCBAA847_2346

2. 2-methylmaleate hydratase
   Citraconate + H2O <=> D-erythro-3-Methylmalate  (cytosol)
   Genes: hcp:HCN_2072 or hcb:HCBAA847_2346

3. (2R,3S)-3-methylmalate:NAD+ oxidoreductase, EC 1.1.1.85
   NAD + D-erythro-3-Methylmalate => NADH + CO2 + 2-Oxobutyrate  (cytosol)
   Genes: hcb:HCBAA847_2347

4. Acetolactate Synthase, EC 2.2.1.6
   Pyruvate + H+ + 2-Oxobutyrate <=> CO2 + 2-Aceto-2-hydroxybutanoate  (cytosol)
   Genes: hcb:HCBAA847_1964 or hcp:HCN_1726

5. (S)-2-Aceto-2-hydroxybutanoate:NADP+ oxidoreductase (isomerizing), EC 1.1.1.86, 5.4.99.3
   2-Aceto-2-hydroxybutanoate <=> (R)-3-Hydroxy-3-methyl-2-oxopentanoate  (cytosol)
   Genes: hcb:HCBAA847_2305

6. (R)-2,3-Dihydroxy-3-methylpentanoate:NADP+ oxidoreductase, EC 1.1.1.86
   NADP + 2,3-Dihydroxy-3-methylvalerate <=> NADPH + H+ + (R)-3-Hydroxy-3-methyl-2-oxopentanoate  (cytosol)
   Genes: hcb:HCBAA847_2305

7. Isopropylmalate Isomerase, EC 4.2.1.33
   3-Isopropylmalate <=> H2O + 2-Isopropylmaleate  (cytosol)
   Genes: hcp:HCN_2072 or hcb:HCBAA847_2346

8. Isopropylmalate Isomerase, EC 4.2.1.33
   2-Isopropylmalate <=> 2-Isopropylmaleate + H2O  (cytosol)
   Genes: hcp:HCN_2072 or hcb:HCBAA847_2346

9. Dihydroxy-Acid Dehydratase, EC 4.2.1.9
   2,3-Dihydroxy-3-methylvalerate => 3MOP + H2O  (cytosol)
   Genes: hcb:HCBAA847_0388 or hcp:HCN_0371

10. (R)-2,3-Dihydroxy-3-methylbutanoate:NADP+ oxidoreductase, EC 1.1.1.86
   NADP + 2,3-Dihydroxy-isovalerate <=> NADPH + H+ + 2-Oxo-3-hydroxyisovalerate  (cytosol)
   Genes: hcb:HCBAA847_2305

11. (S)-2-Acetolactate methylmutase, EC 1.1.1.86, 5.4.99.3
   (2S)-2-hydroxy-2-methyl-3-oxobutanoate <=> 2-Oxo-3-hydroxyisovalerate  (cytosol)
   Genes: hcb:HCBAA847_2305

12. (2R,3S)-3-isopropylmalate:NAD+ oxidoreductase, EC 1.1.1.85
   NAD + 3-Isopropylmalate <=> 2-isopropyl-3-oxosuccinate + NADH + H+  (cytosol)
   Genes: hcb:HCBAA847_2347

13. (S)-2-acetolactate pyruvate-lyase (carboxylating), EC 2.2.1.6, 4.1.3.18
   2 Pyruvate + H+ => CO2 + (2S)-2-hydroxy-2-methyl-3-oxobutanoate  (cytosol)
   Genes: hcb:HCBAA847_1964 or hcp:HCN_1726

14. (R)-2,3-Dihydroxy-3-methylbutanoate:NADP+ oxidoreductase (isomerizing), EC 1.1.1.86
   (2S)-2-hydroxy-2-methyl-3-oxobutanoate + NADPH + H+ <=> NADP + (2R)-2,3-dihydroxy-3-methylbutanoate  (cytosol)
   Genes: hcb:HCBAA847_2305

15. (R)-2,3-Dihydroxy-3-methylbutanoate hydro-lyase, EC 4.2.1.9
   (2R)-2,3-dihydroxy-3-methylbutanoate => 3-Methyl-2-oxobutanoate + H2O  (cytosol)
   Genes: hcb:HCBAA847_0388 or hcp:HCN_0371

16. 2-Isopropylmalate Synthase, EC 2.3.3.13, 4.1.3.12
   H2O + Acetyl-CoA + 3-Methyl-2-oxobutanoate => CoA + H+ + 2-Isopropylmalate  (cytosol)
   Genes: hcb:HCBAA847_2343

Subsystem: Valine, leucine and isoleucine biosynthesis